C_acetobutylicum (DriesClose/Validation-PaRMMoSaHN): polyhydroxybutanoate biosynthesis
Organism: an organism or community that the file does not name
11 reactions and 5 genes.

- 2 Acetyl-CoA <-> CoA + Acetoacetyl-CoA in the cytosol. Acetyl-CoA:acetyl-CoA C-acetyltransferase (EC 2.3.1.16, 2.3.1.9), encoded by BCPNCO_14705 or BCPNCO_19510.
- H+ + NADPH + Acetoacetyl-CoA -> NADP + (R)-3-Hydroxybutanoyl-CoA in the cytosol. (R)-3-Hydroxybutanoyl-CoA:NADP+ oxidoreductase (EC 1.1.1.36), encoded by BCPNCO_13360 or BCPNCO_18240.
- 2 H+ + NADPH + Acetoacetyl-CoA -> NADP + 3-Hydroxybutanoyl-CoA in the cytosol. (S)-3-Hydroxybutanoyl-CoA:NADP+ oxidoreductase (EC 1.1.1.157), encoded by BCPNCO_13360 or BCPNCO_13885 or BCPNCO_18240.
- NAD + M_3_Hydroxybutyryl_CoA <-> 2 H+ + NADH + Acetoacetyl-CoA in the cytosol. 3_Hydroxybutyryl_CoA_reductase (EC 1.1.1.36), encoded by BCPNCO_13360 or BCPNCO_18240.
- Acetyl-CoA + Butyryl-CoA <-> CoA + 3-Oxohexanoyl-CoA in the cytosol. butanoyl-CoA:acetyl-CoA C-butanoyltransferase (EC 2.3.1.9, 2.3.1.16), encoded by BCPNCO_14705 or BCPNCO_19510.
- H+ + NADPH + 3-Oxohexanoyl-CoA <-> NADP + (R)-Hydroxyhexanoyl-CoA in the cytosol. (3R)-3-Hydroxyacyl-CoA:NADP+ oxidoreductase (EC 1.1.1.36), encoded by BCPNCO_13360 or BCPNCO_18240.
- NADP + (R)-3-Hydroxyacyl-CoA <-> H+ + NADPH + 3-Oxoacyl-CoA in the cytosol. (3R)-3-Hydroxyacyl-CoA:NADP+ oxidoreductase (EC 1.1.1.36), encoded by BCPNCO_13360 or BCPNCO_18240.
- H+ + NADPH + 3-Oxodecanoyl-CoA <-> NADP + (R)-Hydroxydecanoyl-CoA in the cytosol. (3R)-3-Hydroxyacyl-CoA:NADP+ oxidoreductase (EC 1.1.1.36), encoded by BCPNCO_13360 or BCPNCO_18240.
- H+ + NADPH + 3-Oxododecanoyl-CoA <-> NADP + (R)-3-Hydroxydodecanoyl-CoA in the cytosol. (R)-Hydroxyacyl-CoA:NADP oxidoreductase (EC 1.1.1.36), encoded by BCPNCO_13360 or BCPNCO_18240.
- H+ + NADPH + 3-Oxotetradecanoyl-CoA <-> NADP + (R)-3-hydroxytetradecanoyl-coa in the cytosol. (3R)-3-Hydroxyacyl-CoA:NADP+ oxidoreductase (EC 1.1.1.36), encoded by BCPNCO_13360 or BCPNCO_18240.
- H+ + NADPH + 3-Oxooctanoyl-CoA <-> NADP + (R)-Hydroxyoctanoyl-CoA in the cytosol. (3R)-3-Hydroxyacyl-CoA:NADP+ oxidoreductase (EC 1.1.1.36), encoded by BCPNCO_13360 or BCPNCO_18240.

Genes: BCPNCO_14705, BCPNCO_19510, BCPNCO_13360, BCPNCO_18240, BCPNCO_13885